modelKMX_BGL (edkerk/pcSecYeastSpecies): Reactions with no subsystem (part 34 of 113)
Organism: an organism or community that the file does not name
17128 reactions and 738 genes.

- KLMA_60074_misf_G1 -> KLMA_60074_misf_G2 in the endoplasmic reticulum. KLMA_60074_ER no real function3, no gene assigned.
- KLMA_60074_misf_G2 -> KLMA_60074_misf_G3 in the endoplasmic reticulum. KLMA_60074_ER no real function4, no gene assigned.
- KLMA_60074_misf_G3 -> KLMA_60074_misf_G4 in the endoplasmic reticulum. KLMA 60074 GPImisfoldII, no gene assigned.
- KLMA_60074_misf_G4 -> KLMA_60074_misf_G5 in the endoplasmic reticulum. KLMA_60074_Survaliancecplx formation of misfoled protein_Yos9p_Hrd3p_Hrd1p_Usa1p_Der1p, no gene assigned.
- KLMA 60074 misf G6 -> KLMA 60074 misfolding in the cytoplasm. KLMA 60074 ERAD sec Dsk2p Rad23p Uba1p complex, no gene assigned.
- KLMA 60074 misfolding -> KLMA 60074 subunit in the cytoplasm. KLMA_60074_degradation_misfolding_c, no gene assigned.
- 755 ATP + 755 H2O + KLMA 60074 subunit -> 755 H+ + 755 ADP + 755 phosphate + 47 L-glycine + 42 L-serine + 21 L-glutamate + 6 L-glutamine + 24 L-aspartate + 51 L-alanine + 21 L-asparagine + 14 L-arginine + 20 L-threonine + 8 L-cysteine + 10 L-tryptophan + 14 L-methionine + 67 L-leucine + 42 L-valine + 53 L-isoleucine + 41 L-lysine + 22 L-proline + 7 L-histidine + 39 L-phenylalanine + 33 L-tyrosine in the cytoplasm. r_KLMA_60074_subunit_degradation, no gene assigned.
- KLMA_60074_misf -> KLMA_60074_misf2 in the endoplasmic reticulum. KLMA_60074_cycle_accumulation, no gene assigned.
- KLMA_60074[Golgi] -> KLMA 60074 mature[Golgi] in the Golgi. KLMA_60074 Mature, no gene assigned.
- PDI-ox + KLMA_60077_Kar2ATPcplx -> PDI + KLMA_60077_DSB in the endoplasmic reticulum. KLMA_60077_DSB_PDI_II_PDI1_ERV2_Ero1p_complex Formation of folding complex with Kar2ATP and disulfide bond formation, no gene assigned.
- KLMA_60077_DSB_misf_G1 -> KLMA_60077_DSB_misf_G2 in the endoplasmic reticulum. KLMA_60077_DSB_ER no real function3, no gene assigned.
- KLMA_60077_DSB_misf_G2 -> KLMA_60077_DSB_misf_G3 in the endoplasmic reticulum. KLMA_60077_DSB_ER no real function4, no gene assigned.
- KLMA_60077_DSB_misf_G3 -> KLMA_60077_DSB_misf_G4 in the endoplasmic reticulum. KLMA 60077 DSB GPImisfoldII, no gene assigned.
- KLMA_60077_DSB_misf_G4 -> KLMA_60077_DSB_misf_G5 in the endoplasmic reticulum. KLMA_60077_DSB_Survaliancecplx formation of misfoled protein_Yos9p_Hrd3p_Hrd1p_Usa1p_Der1p, no gene assigned.
- KLMA 60077 DSB misf G6 -> KLMA 60077 misfolding in the cytoplasm. KLMA 60077 DSB ERAD sec Dsk2p Rad23p Uba1p complex, no gene assigned.
- KLMA 60077 misfolding -> KLMA 60077 subunit in the cytoplasm. KLMA_60077_degradation_misfolding_c, no gene assigned.
- 135 ATP + 135 H2O + KLMA 60077 subunit -> 135 H+ + 135 ADP + 135 phosphate + 5 L-glycine + 5 L-serine + 5 L-glutamate + 2 L-glutamine + 8 L-aspartate + 16 L-alanine + 5 L-asparagine + L-arginine + 4 L-threonine + 2 L-cysteine + L-tryptophan + 5 L-methionine + 5 L-leucine + 12 L-valine + 6 L-isoleucine + 10 L-lysine + 4 L-proline + 7 L-phenylalanine + 2 L-tyrosine in the cytoplasm. r_KLMA_60077_subunit_degradation, no gene assigned.
- KLMA 60077 DSB[Golgi] -> KLMA 60077 DSB mature[Golgi] in the Golgi. KLMA_60077_DSB Mature, no gene assigned.
- KLMA 60086 peptide -> KLMA 60086 folding in the peroxisome. KLMA_60086 folding into p, no gene assigned.
- KLMA 60086 folding -> KLMA 60086 misfolding in the peroxisome. KLMA_60086 Misfolding, no gene assigned.
- KLMA 60086 misfolding -> KLMA 60086 subunit in the peroxisome. KLMA_60086 Misfolding, no gene assigned.
- KLMA 60090 peptide -> KLMA 60090 folding in the nucleus. KLMA_60090 folding into n, no gene assigned.
- KLMA 60090 folding -> KLMA 60090 misfolding in the nucleus. KLMA_60090 Misfolding, no gene assigned.
- KLMA 60090 misfolding -> KLMA 60090 subunit in the nucleus. KLMA_60090 Misfolding, no gene assigned.
- KLMA 60091 peptide -> KLMA 60091 folding in the mitochondrion. KLMA_60091 folding into m, no gene assigned.
- KLMA 60091 folding -> KLMA 60091 misfolding in the mitochondrion. KLMA_60091 Misfolding, no gene assigned.
- KLMA 60091 misfolding -> KLMA 60091 subunit in the mitochondrion. KLMA_60091 Misfolding, no gene assigned.
- KLMA_60104_misf -> KLMA_60104_misf_G1 in the endoplasmic reticulum. KLMA_60104_ERAD2B, no gene assigned.
- KLMA_60104_misf_G1 -> KLMA_60104_misf_G2 in the endoplasmic reticulum. KLMA_60104_ER no real function3, no gene assigned.
- KLMA_60104_misf_G2 -> KLMA_60104_misf_G3 in the endoplasmic reticulum. KLMA_60104_ER no real function4, no gene assigned.
- KLMA_60104_misf_G3 -> KLMA_60104_misf_G4 in the endoplasmic reticulum. KLMA 60104 GPImisfoldII, no gene assigned.
- KLMA_60104_misf_G4 -> KLMA_60104_misf_G5 in the endoplasmic reticulum. KLMA_60104_Survaliancecplx formation of misfoled protein_Yos9p_Hrd3p_Hrd1p_Usa1p_Der1p, no gene assigned.
- KLMA 60104 misf G6 -> KLMA 60104 misfolding in the cytoplasm. KLMA 60104 ERAD sec Dsk2p Rad23p Uba1p complex, no gene assigned.
- KLMA 60104 misfolding -> KLMA 60104 subunit in the cytoplasm. KLMA_60104_degradation_misfolding_c, no gene assigned.
- 583 ATP + 583 H2O + KLMA 60104 subunit -> 583 H+ + 583 ADP + 583 phosphate + 14 L-glycine + 41 L-serine + 38 L-glutamate + 27 L-glutamine + 18 L-aspartate + 34 L-alanine + 29 L-asparagine + 11 L-arginine + 33 L-threonine + 5 L-cysteine + 6 L-tryptophan + 11 L-methionine + 57 L-leucine + 24 L-valine + 21 L-isoleucine + 34 L-lysine + 15 L-proline + 4 L-histidine + 16 L-phenylalanine + 12 L-tyrosine in the cytoplasm. r_KLMA_60104_subunit_degradation, no gene assigned.
- KLMA_60104_misf -> KLMA_60104_misf2 in the endoplasmic reticulum. KLMA_60104_cycle_accumulation, no gene assigned.
- KLMA_60104[Golgi] -> KLMA 60104 mature[Golgi] in the Golgi. KLMA_60104 Mature, no gene assigned.
- KLMA_60113_M9_misf -> KLMA_60113_M9_misf_G1 in the endoplasmic reticulum. KLMA 60113 M9 ERAD2B, no gene assigned.
- KLMA_60113_M9_misf_G3 -> KLMA_60113_M9_misf_G4 in the endoplasmic reticulum. KLMA 60113 M9 GPImisfoldII, no gene assigned.
- KLMA_60113_M9_misf_G4 -> KLMA_60113_M9_misf_G5 in the endoplasmic reticulum. KLMA 60113 M9 sec Cue1p Ubc6p Ubc7p Hrd1p Hrd3p Der1p complex, no gene assigned.
- KLMA_60113_M9_misf_G4 -> KLMA_60113_M9_misf_G5 in the endoplasmic reticulum. KLMA 60113 M9 ERADM2 sec Cue1p Ubc6p Ubc7p Doa10p complex, no gene assigned.
- KLMA 60113 misfolding -> KLMA 60113 subunit in the cytoplasm. KLMA_60113_degradation_misfolding_c, no gene assigned.
- 514 ATP + 514 H2O + KLMA 60113 subunit -> 514 H+ + 514 ADP + 514 phosphate + 13 L-glycine + 31 L-serine + 8 L-glutamate + 15 L-glutamine + 10 L-aspartate + 21 L-alanine + 16 L-asparagine + 10 L-arginine + 24 L-threonine + 6 L-cysteine + 20 L-tryptophan + 5 L-methionine + 55 L-leucine + 24 L-valine + 38 L-isoleucine + 15 L-lysine + 19 L-proline + 7 L-histidine + 34 L-phenylalanine + 26 L-tyrosine in the cytoplasm. r_KLMA_60113_subunit_degradation, no gene assigned.
- KLMA_60113_M9_misf -> KLMA_60113_M9_misf2 in the endoplasmic reticulum. KLMA 60113 M9 cycle accumulation, no gene assigned.
- 2 GDP-alpha-D-mannose[Golgi] + KLMA 60113 M8[Golgi] -> 2 GDP[Golgi] + KLMA 60113 M8 GNG G1[Golgi] in the Golgi. KLMA 60113 M8 GLNG Golgi N linked glycosylation I sec Och1p complex, no gene assigned.
- 2 GDP-alpha-D-mannose[Golgi] + KLMA 60113 M8 GNG G1[Golgi] -> 2 GDP[Golgi] + KLMA 60113 M8 GNG G2[Golgi] in the Golgi. KLMA 60113 M8 GLNG Golgi N linked glycosylation II sec MPOLI complex, no gene assigned.
- 15.6 GDP-alpha-D-mannose[Golgi] + KLMA 60113 M8 GNG G2[Golgi] -> 15.6 GDP[Golgi] + KLMA 60113 M8 GNG G3[Golgi] in the Golgi. KLMA 60113 M8 GLNG Golgi N linked glycosylation III sec MPoLII complex, no gene assigned.
- 2 GDP-alpha-D-mannose[Golgi] + KLMA 60113 M8 GNG G3[Golgi] -> 2 GDP[Golgi] + KLMA 60113 M8 GNG G4[Golgi] in the Golgi. KLMA 60113 M8 GLNG Golgi N linked glycosylation II sec Mnn1p Mnn2p Mnn5p complex, no gene assigned.
- KLMA 60113 M8 GNG G4[Golgi] -> KLMA 60113 M8 GNG G4 mature[Golgi] in the Golgi. KLMA_60113_M8_GNG_G4 Mature, no gene assigned.
- KLMA 60114 peptide -> KLMA 60114 folding in the nucleus. KLMA_60114 folding into n, no gene assigned.
- KLMA 60114 folding -> KLMA 60114 misfolding in the nucleus. KLMA_60114 Misfolding, no gene assigned.
- KLMA 60114 misfolding -> KLMA 60114 subunit in the nucleus. KLMA_60114 Misfolding, no gene assigned.
- KLMA_60164_misf -> KLMA_60164_misf_G1 in the endoplasmic reticulum. KLMA_60164_ERAD2B, no gene assigned.
- KLMA_60164_misf_G1 -> KLMA_60164_misf_G2 in the endoplasmic reticulum. KLMA_60164_ER no real function3, no gene assigned.
- KLMA_60164_misf_G2 -> KLMA_60164_misf_G3 in the endoplasmic reticulum. KLMA_60164_ER no real function4, no gene assigned.
- KLMA_60164_misf_G3 -> KLMA_60164_misf_G4 in the endoplasmic reticulum. KLMA 60164 GPImisfoldII, no gene assigned.
- KLMA_60164_misf_G4 -> KLMA_60164_misf_G5 in the endoplasmic reticulum. KLMA_60164_Survaliancecplx formation of misfoled protein_Yos9p_Hrd3p_Hrd1p_Usa1p_Der1p, no gene assigned.
- KLMA 60164 misf G6 -> KLMA 60164 misfolding in the cytoplasm. KLMA 60164 ERAD sec Dsk2p Rad23p Uba1p complex, no gene assigned.
- KLMA 60164 misfolding -> KLMA 60164 subunit in the cytoplasm. KLMA_60164_degradation_misfolding_c, no gene assigned.
- 349 ATP + 349 H2O + KLMA 60164 subunit -> 349 H+ + 349 ADP + 349 phosphate + 16 L-glycine + 18 L-serine + 15 L-glutamate + 14 L-glutamine + 20 L-aspartate + 24 L-alanine + 15 L-asparagine + 11 L-arginine + 11 L-threonine + 6 L-cysteine + 8 L-tryptophan + 5 L-methionine + 13 L-leucine + 18 L-valine + 16 L-isoleucine + 23 L-lysine + 19 L-proline + 4 L-histidine + 8 L-phenylalanine + 6 L-tyrosine in the cytoplasm. r_KLMA_60164_subunit_degradation, no gene assigned.
- KLMA_60164_misf -> KLMA_60164_misf2 in the endoplasmic reticulum. KLMA_60164_cycle_accumulation, no gene assigned.
- KLMA_60164[Golgi] -> KLMA 60164 mature[Golgi] in the Golgi. KLMA_60164 Mature, no gene assigned.
- KLMA 60167 peptide -> KLMA 60167 folding in the mitochondrion. KLMA_60167 folding into m, no gene assigned.
- KLMA 60167 folding -> KLMA 60167 misfolding in the mitochondrion. KLMA_60167 Misfolding, no gene assigned.
- KLMA 60167 misfolding -> KLMA 60167 subunit in the mitochondrion. KLMA_60167 Misfolding, no gene assigned.
- KLMA_60180_M9_misf -> KLMA_60180_M9_misf_G1 in the endoplasmic reticulum. KLMA 60180 M9 ERAD2B, no gene assigned.
- KLMA_60180_M9_misf_G3 -> KLMA_60180_M9_misf_G4 in the endoplasmic reticulum. KLMA 60180 M9 GPImisfoldII, no gene assigned.
- KLMA_60180_M9_misf_G4 -> KLMA_60180_M9_misf_G5 in the endoplasmic reticulum. KLMA_60180_M9_Survaliancecplx formation of misfoled protein_Yos9p_Hrd3p_Hrd1p_Usa1p_Der1p, no gene assigned.
- KLMA 60180 misfolding -> KLMA 60180 subunit in the cytoplasm. KLMA_60180_degradation_misfolding_c, no gene assigned.
- 769 ATP + 769 H2O + KLMA 60180 subunit -> 769 H+ + 769 ADP + 769 phosphate + 48 L-glycine + 52 L-serine + 35 L-glutamate + 24 L-glutamine + 27 L-aspartate + 47 L-alanine + 24 L-asparagine + 23 L-arginine + 34 L-threonine + 9 L-cysteine + 9 L-tryptophan + 15 L-methionine + 56 L-leucine + 35 L-valine + 45 L-isoleucine + 25 L-lysine + 22 L-proline + 7 L-histidine + 41 L-phenylalanine + 15 L-tyrosine in the cytoplasm. r_KLMA_60180_subunit_degradation, no gene assigned.
- KLMA_60180_M9_misf -> KLMA_60180_M9_misf2 in the endoplasmic reticulum. KLMA 60180 M9 cycle accumulation, no gene assigned.
- GDP-alpha-D-mannose[Golgi] + KLMA 60180 M8[Golgi] -> GDP[Golgi] + KLMA 60180 M8 GNG G1[Golgi] in the Golgi. KLMA 60180 M8 GLNG Golgi N linked glycosylation I sec Och1p complex, no gene assigned.
- GDP-alpha-D-mannose[Golgi] + KLMA 60180 M8 GNG G1[Golgi] -> GDP[Golgi] + KLMA 60180 M8 GNG G2[Golgi] in the Golgi. KLMA 60180 M8 GLNG Golgi N linked glycosylation II sec MPOLI complex, no gene assigned.
- 7.8 GDP-alpha-D-mannose[Golgi] + KLMA 60180 M8 GNG G2[Golgi] -> 7.8 GDP[Golgi] + KLMA 60180 M8 GNG G3[Golgi] in the Golgi. KLMA 60180 M8 GLNG Golgi N linked glycosylation III sec MPoLII complex, no gene assigned.
- GDP-alpha-D-mannose[Golgi] + KLMA 60180 M8 GNG G3[Golgi] -> GDP[Golgi] + KLMA 60180 M8 GNG G4[Golgi] in the Golgi. KLMA 60180 M8 GLNG Golgi N linked glycosylation II sec Mnn1p Mnn2p Mnn5p complex, no gene assigned.
- KLMA 60180 M8 GNG G4[Golgi] -> KLMA 60180 M8 GNG G4 mature[Golgi] in the Golgi. KLMA_60180_M8_GNG_G4 Mature, no gene assigned.
- KLMA_60181_M9_misf -> KLMA_60181_M9_misf_G1 in the endoplasmic reticulum. KLMA 60181 M9 ERAD2B, no gene assigned.
- KLMA_60181_M9_misf_G3 -> KLMA_60181_M9_misf_G4 in the endoplasmic reticulum. KLMA 60181 M9 GPImisfoldII, no gene assigned.
- KLMA_60181_M9_misf_G4 -> KLMA_60181_M9_misf_G5 in the endoplasmic reticulum. KLMA_60181_M9_Survaliancecplx formation of misfoled protein_Yos9p_Hrd3p_Hrd1p_Usa1p_Der1p, no gene assigned.
- KLMA 60181 misfolding -> KLMA 60181 subunit in the cytoplasm. KLMA_60181_degradation_misfolding_c, no gene assigned.
- 577 ATP + 577 H2O + KLMA 60181 subunit -> 577 H+ + 577 ADP + 577 phosphate + 32 L-glycine + 31 L-serine + 19 L-glutamate + 17 L-glutamine + 32 L-aspartate + 46 L-alanine + 25 L-asparagine + 12 L-arginine + 29 L-threonine + 7 L-cysteine + 3 L-tryptophan + 10 L-methionine + 40 L-leucine + 40 L-valine + 28 L-isoleucine + 31 L-lysine + 13 L-proline + 5 L-histidine + 17 L-phenylalanine + 8 L-tyrosine in the cytoplasm. r_KLMA_60181_subunit_degradation, no gene assigned.
- KLMA_60181_M9_misf -> KLMA_60181_M9_misf2 in the endoplasmic reticulum. KLMA 60181 M9 cycle accumulation, no gene assigned.
- 4 GDP-alpha-D-mannose[Golgi] + KLMA 60181 M8[Golgi] -> 4 GDP[Golgi] + KLMA 60181 M8 GNG G1[Golgi] in the Golgi. KLMA 60181 M8 GLNG Golgi N linked glycosylation I sec Och1p complex, no gene assigned.
- 4 GDP-alpha-D-mannose[Golgi] + KLMA 60181 M8 GNG G1[Golgi] -> 4 GDP[Golgi] + KLMA 60181 M8 GNG G2[Golgi] in the Golgi. KLMA 60181 M8 GLNG Golgi N linked glycosylation II sec MPOLI complex, no gene assigned.
- 31.2 GDP-alpha-D-mannose[Golgi] + KLMA 60181 M8 GNG G2[Golgi] -> 31.2 GDP[Golgi] + KLMA 60181 M8 GNG G3[Golgi] in the Golgi. KLMA 60181 M8 GLNG Golgi N linked glycosylation III sec MPoLII complex, no gene assigned.
- 4 GDP-alpha-D-mannose[Golgi] + KLMA 60181 M8 GNG G3[Golgi] -> 4 GDP[Golgi] + KLMA 60181 M8 GNG G4[Golgi] in the Golgi. KLMA 60181 M8 GLNG Golgi N linked glycosylation II sec Mnn1p Mnn2p Mnn5p complex, no gene assigned.
- KLMA 60181 M8 GNG G4[Golgi] -> KLMA 60181 M8 GNG G4 mature[Golgi] in the Golgi. KLMA_60181_M8_GNG_G4 Mature, no gene assigned.
- KLMA_60187_OG_M1_M9_misf -> KLMA_60187_OG_M1_M9_misf_G1 in the endoplasmic reticulum. KLMA 60187 OG M1 M9 ERAD2B, no gene assigned.
- KLMA_60187_OG_M1_M9_misf_G3 -> KLMA_60187_OG_M1_M9_misf_G4 in the endoplasmic reticulum. KLMA 60187 OG M1 M9 GPImisfoldII, no gene assigned.
- KLMA_60187_OG_M1_M9_misf_G4 -> KLMA_60187_OG_M1_M9_misf_G5 in the endoplasmic reticulum. KLMA_60187_OG_M1_M9_Survaliancecplx formation of misfoled protein_Yos9p_Hrd3p_Hrd1p_Usa1p_Der1p, no gene assigned.
- KLMA 60187 misfolding -> KLMA 60187 subunit in the cytoplasm. KLMA_60187_degradation_misfolding_c, no gene assigned.
- 785 ATP + 785 H2O + KLMA 60187 subunit -> 785 H+ + 785 ADP + 785 phosphate + 41 L-glycine + 19 L-serine + 37 L-glutamate + 18 L-glutamine + 52 L-aspartate + 22 L-alanine + 47 L-asparagine + 11 L-arginine + 46 L-threonine + 5 L-cysteine + 9 L-tryptophan + 20 L-methionine + 43 L-leucine + 57 L-valine + 30 L-isoleucine + 39 L-lysine + 31 L-proline + 21 L-histidine + 29 L-phenylalanine + 28 L-tyrosine in the cytoplasm. r_KLMA_60187_subunit_degradation, no gene assigned.
- KLMA_60187_OG_M1_M9_misf -> KLMA_60187_OG_M1_M9_misf2 in the endoplasmic reticulum. KLMA 60187 OG M1 M9 cycle accumulation, no gene assigned.
- 10 GDP-alpha-D-mannose[Golgi] + KLMA 60187 OG M1 M8[Golgi] -> 10 GDP[Golgi] + KLMA 60187 OG M1 M8 GNG G1[Golgi] in the Golgi. KLMA 60187 OG M1 M8 GLNG Golgi N linked glycosylation I sec Och1p complex, no gene assigned.
- 10 GDP-alpha-D-mannose[Golgi] + KLMA 60187 OG M1 M8 GNG G1[Golgi] -> 10 GDP[Golgi] + KLMA 60187 OG M1 M8 GNG G2[Golgi] in the Golgi. KLMA 60187 OG M1 M8 GLNG Golgi N linked glycosylation II sec MPOLI complex, no gene assigned.
- 78 GDP-alpha-D-mannose[Golgi] + KLMA 60187 OG M1 M8 GNG G2[Golgi] -> 78 GDP[Golgi] + KLMA 60187 OG M1 M8 GNG G3[Golgi] in the Golgi. KLMA 60187 OG M1 M8 GLNG Golgi N linked glycosylation III sec MPoLII complex, no gene assigned.
- 10 GDP-alpha-D-mannose[Golgi] + KLMA 60187 OG M1 M8 GNG G3[Golgi] -> 10 GDP[Golgi] + KLMA 60187 OG M1 M8 GNG G4[Golgi] in the Golgi. KLMA 60187 OG M1 M8 GLNG Golgi N linked glycosylation II sec Mnn1p Mnn2p Mnn5p complex, no gene assigned.
- 3 GDP-alpha-D-mannose[Golgi] + KLMA 60187 OG M1 M8 GNG G4[Golgi] -> 3 GDP[Golgi] + KLMA 60187 OG M1 M8 GNG G4 GOG G1[Golgi] in the Golgi. KLMA 60187 OG M1 M8 GNG G4 GLOG Golgi O linked manosylation I sec Kre2p ktr1p ktr3p complex, no gene assigned.
- 2 GDP-alpha-D-mannose[Golgi] + KLMA 60187 OG M1 M8 GNG G4 GOG G1[Golgi] -> 2 GDP[Golgi] + KLMA 60187 OG M1 M8 GNG G4 GOG G2[Golgi] in the Golgi. KLMA 60187 OG M1 M8 GNG G4 GLOG Golgi O linked manosylation II sec Mnn1p complex, no gene assigned.
- KLMA 60187 OG M1 M8 GNG G4 GOG G2[Golgi] -> KLMA 60187 OG M1 M8 GNG G4 GOG G2 mature[Golgi] in the Golgi. KLMA_60187_OG_M1_M8_GNG_G4_GOG_G2 Mature, no gene assigned.
- KLMA_60192_misf -> KLMA_60192_misf_G1 in the endoplasmic reticulum. KLMA_60192_ERAD2B, no gene assigned.
- KLMA_60192_misf_G1 -> KLMA_60192_misf_G2 in the endoplasmic reticulum. KLMA_60192_ER no real function3, no gene assigned.
- KLMA_60192_misf_G2 -> KLMA_60192_misf_G3 in the endoplasmic reticulum. KLMA_60192_ER no real function4, no gene assigned.
- KLMA_60192_misf_G3 -> KLMA_60192_misf_G4 in the endoplasmic reticulum. KLMA 60192 GPImisfoldII, no gene assigned.
- KLMA_60192_misf_G4 -> KLMA_60192_misf_G5 in the endoplasmic reticulum. KLMA_60192_Survaliancecplx formation of misfoled protein_Yos9p_Hrd3p_Hrd1p_Usa1p_Der1p, no gene assigned.
- KLMA 60192 misf G6 -> KLMA 60192 misfolding in the cytoplasm. KLMA 60192 ERAD sec Dsk2p Rad23p Uba1p complex, no gene assigned.
- KLMA 60192 misfolding -> KLMA 60192 subunit in the cytoplasm. KLMA_60192_degradation_misfolding_c, no gene assigned.
- 1131 ATP + 1131 H2O + KLMA 60192 subunit -> 1131 H+ + 1131 ADP + 1131 phosphate + 50 L-glycine + 73 L-serine + 62 L-glutamate + 30 L-glutamine + 46 L-aspartate + 49 L-alanine + 42 L-asparagine + 37 L-arginine + 38 L-threonine + 8 L-cysteine + 14 L-tryptophan + 32 L-methionine + 97 L-leucine + 63 L-valine + 61 L-isoleucine + 40 L-lysine + 25 L-proline + 23 L-histidine + 51 L-phenylalanine + 30 L-tyrosine in the cytoplasm. r_KLMA_60192_subunit_degradation, no gene assigned.
- KLMA_60192_misf -> KLMA_60192_misf2 in the endoplasmic reticulum. KLMA_60192_cycle_accumulation, no gene assigned.
- KLMA_60192[Golgi] -> KLMA 60192 mature[Golgi] in the Golgi. KLMA_60192 Mature, no gene assigned.
- KLMA_60198_misf -> KLMA_60198_misf_G1 in the endoplasmic reticulum. KLMA_60198_ERAD2B, no gene assigned.
- KLMA_60198_misf_G1 -> KLMA_60198_misf_G2 in the endoplasmic reticulum. KLMA_60198_ER no real function3, no gene assigned.
- KLMA_60198_misf_G2 -> KLMA_60198_misf_G3 in the endoplasmic reticulum. KLMA_60198_ER no real function4, no gene assigned.
- KLMA_60198_misf_G3 -> KLMA_60198_misf_G4 in the endoplasmic reticulum. KLMA 60198 GPImisfoldII, no gene assigned.
- KLMA_60198_misf_G4 -> KLMA_60198_misf_G5 in the endoplasmic reticulum. KLMA 60198 sec Cue1p Ubc6p Ubc7p Hrd1p Hrd3p Der1p complex, no gene assigned.
- KLMA_60198_misf_G4 -> KLMA_60198_misf_G5 in the endoplasmic reticulum. KLMA_60198_ERADM2_sec_Cue1p_Ubc6p_Ubc7p_Doa10p_complex, no gene assigned.
- KLMA 60198 misf G6 -> KLMA 60198 misfolding in the cytoplasm. KLMA 60198 ERAD sec Dsk2p Rad23p Uba1p complex, no gene assigned.
- KLMA 60198 misfolding -> KLMA 60198 subunit in the cytoplasm. KLMA_60198_degradation_misfolding_c, no gene assigned.
- 63 ATP + 63 H2O + KLMA 60198 subunit -> 63 H+ + 63 ADP + 63 phosphate + 5 L-glycine + L-glutamate + 3 L-glutamine + 3 L-alanine + L-asparagine + L-arginine + L-threonine + L-cysteine + L-methionine + 4 L-leucine + 6 L-valine + 8 L-isoleucine + 7 L-lysine + 2 L-proline + L-histidine + 2 L-phenylalanine + 3 L-tyrosine in the cytoplasm. r_KLMA_60198_subunit_degradation, no gene assigned.
- KLMA_60198_misf -> KLMA_60198_misf2 in the endoplasmic reticulum. KLMA_60198_cycle_accumulation, no gene assigned.
- KLMA_60198[Golgi] -> KLMA 60198 mature[Golgi] in the Golgi. KLMA_60198 Mature, no gene assigned.
- KLMA_60221_misf -> KLMA_60221_misf_G1 in the endoplasmic reticulum. KLMA_60221_ERAD2B, no gene assigned.
- KLMA_60221_misf_G1 -> KLMA_60221_misf_G2 in the endoplasmic reticulum. KLMA_60221_ER no real function3, no gene assigned.
- KLMA_60221_misf_G2 -> KLMA_60221_misf_G3 in the endoplasmic reticulum. KLMA_60221_ER no real function4, no gene assigned.
- KLMA_60221_misf_G3 -> KLMA_60221_misf_G4 in the endoplasmic reticulum. KLMA 60221 GPImisfoldII, no gene assigned.
- KLMA_60221_misf_G4 -> KLMA_60221_misf_G5 in the endoplasmic reticulum. KLMA_60221_Survaliancecplx formation of misfoled protein_Yos9p_Hrd3p_Hrd1p_Usa1p_Der1p, no gene assigned.
- KLMA 60221 misf G6 -> KLMA 60221 misfolding in the cytoplasm. KLMA 60221 ERAD sec Dsk2p Rad23p Uba1p complex, no gene assigned.
- KLMA 60221 misfolding -> KLMA 60221 subunit in the cytoplasm. KLMA_60221_degradation_misfolding_c, no gene assigned.
- 744 ATP + 744 H2O + KLMA 60221 subunit -> 744 H+ + 744 ADP + 744 phosphate + 50 L-glycine + 46 L-serine + 21 L-glutamate + 12 L-glutamine + 18 L-aspartate + 48 L-alanine + 24 L-asparagine + 21 L-arginine + 32 L-threonine + 15 L-cysteine + 15 L-tryptophan + 7 L-methionine + 54 L-leucine + 49 L-valine + 47 L-isoleucine + 22 L-lysine + 22 L-proline + 10 L-histidine + 34 L-phenylalanine + 27 L-tyrosine in the cytoplasm. r_KLMA_60221_subunit_degradation, no gene assigned.
- KLMA_60221_misf -> KLMA_60221_misf2 in the endoplasmic reticulum. KLMA_60221_cycle_accumulation, no gene assigned.
- KLMA_60221[Golgi] -> KLMA 60221 mature[Golgi] in the Golgi. KLMA_60221 Mature, no gene assigned.
- KLMA 60226 peptide -> KLMA 60226 folding in the mitochondrion. KLMA_60226 folding into m, no gene assigned.
- KLMA 60226 folding -> KLMA 60226 misfolding in the mitochondrion. KLMA_60226 Misfolding, no gene assigned.
- KLMA 60226 misfolding -> KLMA 60226 subunit in the mitochondrion. KLMA_60226 Misfolding, no gene assigned.
- KLMA 60243 peptide -> KLMA 60243 folding in the peroxisome. KLMA_60243 folding into p, no gene assigned.
- KLMA 60243 folding -> KLMA 60243 misfolding in the peroxisome. KLMA_60243 Misfolding, no gene assigned.
- KLMA 60243 misfolding -> KLMA 60243 subunit in the peroxisome. KLMA_60243 Misfolding, no gene assigned.
- KLMA 60252 peptide -> KLMA 60252 folding in the nucleus. KLMA_60252 folding into n, no gene assigned.
- KLMA 60252 folding -> KLMA 60252 misfolding in the nucleus. KLMA_60252 Misfolding, no gene assigned.
- KLMA 60252 misfolding -> KLMA 60252 subunit in the nucleus. KLMA_60252 Misfolding, no gene assigned.
- KLMA_60256_M9_misf -> KLMA_60256_M9_misf_G1 in the endoplasmic reticulum. KLMA 60256 M9 ERAD2B, no gene assigned.
- KLMA_60256_M9_misf_G3 -> KLMA_60256_M9_misf_G4 in the endoplasmic reticulum. KLMA 60256 M9 GPImisfoldII, no gene assigned.
- KLMA_60256_M9_misf_G4 -> KLMA_60256_M9_misf_G5 in the endoplasmic reticulum. KLMA_60256_M9_Survaliancecplx formation of misfoled protein_Yos9p_Hrd3p_Hrd1p_Usa1p_Der1p, no gene assigned.
- KLMA 60256 misfolding -> KLMA 60256 subunit in the cytoplasm. KLMA_60256_degradation_misfolding_c, no gene assigned.
- 822 ATP + 822 H2O + KLMA 60256 subunit -> 822 H+ + 822 ADP + 822 phosphate + 48 L-glycine + 48 L-serine + 24 L-glutamate + 21 L-glutamine + 26 L-aspartate + 43 L-alanine + 31 L-asparagine + 26 L-arginine + 49 L-threonine + 13 L-cysteine + 10 L-tryptophan + 19 L-methionine + 71 L-leucine + 54 L-valine + 34 L-isoleucine + 30 L-lysine + 22 L-proline + 7 L-histidine + 37 L-phenylalanine + 21 L-tyrosine in the cytoplasm. r_KLMA_60256_subunit_degradation, no gene assigned.
- KLMA_60256_M9_misf -> KLMA_60256_M9_misf2 in the endoplasmic reticulum. KLMA 60256 M9 cycle accumulation, no gene assigned.
- 4 GDP-alpha-D-mannose[Golgi] + KLMA 60256 M8[Golgi] -> 4 GDP[Golgi] + KLMA 60256 M8 GNG G1[Golgi] in the Golgi. KLMA 60256 M8 GLNG Golgi N linked glycosylation I sec Och1p complex, no gene assigned.
- 4 GDP-alpha-D-mannose[Golgi] + KLMA 60256 M8 GNG G1[Golgi] -> 4 GDP[Golgi] + KLMA 60256 M8 GNG G2[Golgi] in the Golgi. KLMA 60256 M8 GLNG Golgi N linked glycosylation II sec MPOLI complex, no gene assigned.
- 31.2 GDP-alpha-D-mannose[Golgi] + KLMA 60256 M8 GNG G2[Golgi] -> 31.2 GDP[Golgi] + KLMA 60256 M8 GNG G3[Golgi] in the Golgi. KLMA 60256 M8 GLNG Golgi N linked glycosylation III sec MPoLII complex, no gene assigned.
- 4 GDP-alpha-D-mannose[Golgi] + KLMA 60256 M8 GNG G3[Golgi] -> 4 GDP[Golgi] + KLMA 60256 M8 GNG G4[Golgi] in the Golgi. KLMA 60256 M8 GLNG Golgi N linked glycosylation II sec Mnn1p Mnn2p Mnn5p complex, no gene assigned.
- KLMA 60256 M8 GNG G4[Golgi] -> KLMA 60256 M8 GNG G4 mature[Golgi] in the Golgi. KLMA_60256_M8_GNG_G4 Mature, no gene assigned.
- KLMA_60263_M9_misf -> KLMA_60263_M9_misf_G1 in the endoplasmic reticulum. KLMA 60263 M9 ERAD2B, no gene assigned.
- KLMA_60263_M9_misf_G3 -> KLMA_60263_M9_misf_G4 in the endoplasmic reticulum. KLMA 60263 M9 GPImisfoldII, no gene assigned.
- KLMA_60263_M9_misf_G4 -> KLMA_60263_M9_misf_G5 in the endoplasmic reticulum. KLMA 60263 M9 sec Cue1p Ubc6p Ubc7p Hrd1p Hrd3p Der1p complex, no gene assigned.
- KLMA_60263_M9_misf_G4 -> KLMA_60263_M9_misf_G5 in the endoplasmic reticulum. KLMA 60263 M9 ERADM2 sec Cue1p Ubc6p Ubc7p Doa10p complex, no gene assigned.
- KLMA 60263 misfolding -> KLMA 60263 subunit in the cytoplasm. KLMA_60263_degradation_misfolding_c, no gene assigned.
- 481 ATP + 481 H2O + KLMA 60263 subunit -> 481 H+ + 481 ADP + 481 phosphate + 24 L-glycine + 29 L-serine + 18 L-glutamate + 11 L-glutamine + 10 L-aspartate + 15 L-alanine + 15 L-asparagine + 9 L-arginine + 20 L-threonine + 5 L-cysteine + 6 L-tryptophan + 12 L-methionine + 42 L-leucine + 31 L-valine + 28 L-isoleucine + 12 L-lysine + 15 L-proline + 12 L-histidine + 42 L-phenylalanine + 15 L-tyrosine in the cytoplasm. r_KLMA_60263_subunit_degradation, no gene assigned.
- KLMA_60263_M9_misf -> KLMA_60263_M9_misf2 in the endoplasmic reticulum. KLMA 60263 M9 cycle accumulation, no gene assigned.
- 2 GDP-alpha-D-mannose[Golgi] + KLMA 60263 M8[Golgi] -> 2 GDP[Golgi] + KLMA 60263 M8 GNG G1[Golgi] in the Golgi. KLMA 60263 M8 GLNG Golgi N linked glycosylation I sec Och1p complex, no gene assigned.
- 2 GDP-alpha-D-mannose[Golgi] + KLMA 60263 M8 GNG G1[Golgi] -> 2 GDP[Golgi] + KLMA 60263 M8 GNG G2[Golgi] in the Golgi. KLMA 60263 M8 GLNG Golgi N linked glycosylation II sec MPOLI complex, no gene assigned.
- 15.6 GDP-alpha-D-mannose[Golgi] + KLMA 60263 M8 GNG G2[Golgi] -> 15.6 GDP[Golgi] + KLMA 60263 M8 GNG G3[Golgi] in the Golgi. KLMA 60263 M8 GLNG Golgi N linked glycosylation III sec MPoLII complex, no gene assigned.
- 2 GDP-alpha-D-mannose[Golgi] + KLMA 60263 M8 GNG G3[Golgi] -> 2 GDP[Golgi] + KLMA 60263 M8 GNG G4[Golgi] in the Golgi. KLMA 60263 M8 GLNG Golgi N linked glycosylation II sec Mnn1p Mnn2p Mnn5p complex, no gene assigned.
- KLMA 60263 M8 GNG G4[Golgi] -> KLMA 60263 M8 GNG G4 mature[Golgi] in the Golgi. KLMA_60263_M8_GNG_G4 Mature, no gene assigned.
- KLMA_60263_mature -> KLMA_60263_folding in the endoplasmic reticulum. KLMA_60263_M8_GNG_G4_mature_GLER3_final demand, no gene assigned.
- KLMA 60271 peptide -> KLMA 60271 folding in the mitochondrion. KLMA_60271 folding into m, no gene assigned.
- KLMA 60271 folding -> KLMA 60271 misfolding in the mitochondrion. KLMA_60271 Misfolding, no gene assigned.
- KLMA 60271 misfolding -> KLMA 60271 subunit in the mitochondrion. KLMA_60271 Misfolding, no gene assigned.
- KLMA_60275_misf -> KLMA_60275_misf_G1 in the endoplasmic reticulum. KLMA_60275_ERAD2B, no gene assigned.
- KLMA_60275_misf_G1 -> KLMA_60275_misf_G2 in the endoplasmic reticulum. KLMA_60275_ER no real function3, no gene assigned.
- KLMA_60275_misf_G2 -> KLMA_60275_misf_G3 in the endoplasmic reticulum. KLMA_60275_ER no real function4, no gene assigned.
- KLMA_60275_misf_G3 -> KLMA_60275_misf_G4 in the endoplasmic reticulum. KLMA 60275 GPImisfoldII, no gene assigned.
- KLMA_60275_misf_G4 -> KLMA_60275_misf_G5 in the endoplasmic reticulum. KLMA_60275_Survaliancecplx formation of misfoled protein_Yos9p_Hrd3p_Hrd1p_Usa1p_Der1p, no gene assigned.
- KLMA 60275 misf G6 -> KLMA 60275 misfolding in the cytoplasm. KLMA 60275 ERAD sec Dsk2p Rad23p Uba1p complex, no gene assigned.
- KLMA 60275 misfolding -> KLMA 60275 subunit in the cytoplasm. KLMA_60275_degradation_misfolding_c, no gene assigned.
- 581 ATP + 581 H2O + KLMA 60275 subunit -> 581 H+ + 581 ADP + 581 phosphate + 25 L-glycine + 27 L-serine + 18 L-glutamate + 11 L-glutamine + 16 L-aspartate + 26 L-alanine + 20 L-asparagine + 14 L-arginine + 32 L-threonine + 11 L-cysteine + 5 L-tryptophan + 10 L-methionine + 50 L-leucine + 31 L-valine + 36 L-isoleucine + 31 L-lysine + 16 L-proline + 11 L-histidine + 39 L-phenylalanine + 19 L-tyrosine in the cytoplasm. r_KLMA_60275_subunit_degradation, no gene assigned.
- KLMA_60275_misf -> KLMA_60275_misf2 in the endoplasmic reticulum. KLMA_60275_cycle_accumulation, no gene assigned.
- KLMA_60275[Golgi] -> KLMA 60275 mature[Golgi] in the Golgi. KLMA_60275 Mature, no gene assigned.
- KLMA_60281_GPI_G6_M9_misf -> KLMA_60281_GPI_G6_M9_misf_G1 in the endoplasmic reticulum. KLMA 60281 GPI G6 M9 ERAD2B, no gene assigned.
- KLMA_60281_GPI_G6_M9_misf_G4 -> KLMA_60281_GPI_G6_M9_misf_G5 in the endoplasmic reticulum. KLMA 60281 GPI G6 M9 sec Cue1p Ubc6p Ubc7p Hrd1p Hrd3p Der1p complex, no gene assigned.
- KLMA_60281_GPI_G6_M9_misf_G4 -> KLMA_60281_GPI_G6_M9_misf_G5 in the endoplasmic reticulum. KLMA 60281 GPI G6 M9 ERADM2 sec Cue1p Ubc6p Ubc7p Doa10p complex, no gene assigned.
- KLMA 60281 misfolding -> KLMA 60281 subunit in the cytoplasm. KLMA_60281_degradation_misfolding_c, no gene assigned.
- 500 ATP + 500 H2O + KLMA 60281 subunit -> 500 H+ + 500 ADP + 500 phosphate + 19 L-glycine + 32 L-serine + 28 L-glutamate + 11 L-glutamine + 22 L-aspartate + 19 L-alanine + 19 L-asparagine + 15 L-arginine + 20 L-threonine + 11 L-cysteine + 5 L-tryptophan + 7 L-methionine + 37 L-leucine + 23 L-valine + 34 L-isoleucine + 21 L-lysine + 17 L-proline + 9 L-histidine + 23 L-phenylalanine + 14 L-tyrosine in the cytoplasm. r_KLMA_60281_subunit_degradation, no gene assigned.
- KLMA_60281_GPI_G6_M9_misf -> KLMA_60281_GPI_G6_M9_misf2 in the endoplasmic reticulum. KLMA 60281 GPI G6 M9 cycle accumulation, no gene assigned.
- GDP-alpha-D-mannose[Golgi] + KLMA 60281 GPI G6 M8[Golgi] -> GDP[Golgi] + KLMA 60281 GPI G6 M8 GNG G1[Golgi] in the Golgi. KLMA 60281 GPI G6 M8 GLNG Golgi N linked glycosylation I sec Och1p complex, no gene assigned.
- GDP-alpha-D-mannose[Golgi] + KLMA 60281 GPI G6 M8 GNG G1[Golgi] -> GDP[Golgi] + KLMA 60281 GPI G6 M8 GNG G2[Golgi] in the Golgi. KLMA 60281 GPI G6 M8 GLNG Golgi N linked glycosylation II sec MPOLI complex, no gene assigned.
- 7.8 GDP-alpha-D-mannose[Golgi] + KLMA 60281 GPI G6 M8 GNG G2[Golgi] -> 7.8 GDP[Golgi] + KLMA 60281 GPI G6 M8 GNG G3[Golgi] in the Golgi. KLMA 60281 GPI G6 M8 GLNG Golgi N linked glycosylation III sec MPoLII complex, no gene assigned.
- GDP-alpha-D-mannose[Golgi] + KLMA 60281 GPI G6 M8 GNG G3[Golgi] -> GDP[Golgi] + KLMA 60281 GPI G6 M8 GNG G4[Golgi] in the Golgi. KLMA 60281 GPI G6 M8 GLNG Golgi N linked glycosylation II sec Mnn1p Mnn2p Mnn5p complex, no gene assigned.
- KLMA 60281 GPI G6 M8 GNG G4[Golgi] -> KLMA 60281 GPI G6 M8 GNG G4 mature[Golgi] in the Golgi. KLMA_60281_GPI_G6_M8_GNG_G4 Mature, no gene assigned.
- KLMA_60281_mature -> KLMA_60281_folding in the endoplasmic reticulum. KLMA_60281_GPI_G6_M8_GNG_G4_mature_GLER3_final demand, no gene assigned.
- KLMA 60284 peptide -> KLMA 60284 folding in the nucleus. KLMA_60284 folding into n, no gene assigned.
- KLMA 60284 folding -> KLMA 60284 misfolding in the nucleus. KLMA_60284 Misfolding, no gene assigned.
- KLMA 60284 misfolding -> KLMA 60284 subunit in the nucleus. KLMA_60284 Misfolding, no gene assigned.
- KLMA_60294_misf -> KLMA_60294_misf_G1 in the endoplasmic reticulum. KLMA_60294_ERAD2B, no gene assigned.
- KLMA_60294_misf_G1 -> KLMA_60294_misf_G2 in the endoplasmic reticulum. KLMA_60294_ER no real function3, no gene assigned.
- KLMA_60294_misf_G2 -> KLMA_60294_misf_G3 in the endoplasmic reticulum. KLMA_60294_ER no real function4, no gene assigned.
- KLMA_60294_misf_G3 -> KLMA_60294_misf_G4 in the endoplasmic reticulum. KLMA 60294 GPImisfoldII, no gene assigned.
- KLMA_60294_misf_G4 -> KLMA_60294_misf_G5 in the endoplasmic reticulum. KLMA_60294_Survaliancecplx formation of misfoled protein_Yos9p_Hrd3p_Hrd1p_Usa1p_Der1p, no gene assigned.
- KLMA 60294 misf G6 -> KLMA 60294 misfolding in the cytoplasm. KLMA 60294 ERAD sec Dsk2p Rad23p Uba1p complex, no gene assigned.
- KLMA 60294 misfolding -> KLMA 60294 subunit in the cytoplasm. KLMA_60294_degradation_misfolding_c, no gene assigned.
- 235 ATP + 235 H2O + KLMA 60294 subunit -> 235 H+ + 235 ADP + 235 phosphate + 12 L-glycine + 16 L-serine + 6 L-glutamate + L-glutamine + 7 L-aspartate + 14 L-alanine + 5 L-asparagine + 9 L-arginine + 11 L-threonine + L-cysteine + 4 L-tryptophan + 4 L-methionine + 21 L-leucine + 8 L-valine + 17 L-isoleucine + 9 L-lysine + 14 L-proline + 4 L-histidine + 8 L-phenylalanine + 11 L-tyrosine in the cytoplasm. r_KLMA_60294_subunit_degradation, no gene assigned.
- KLMA_60294_misf -> KLMA_60294_misf2 in the endoplasmic reticulum. KLMA_60294_cycle_accumulation, no gene assigned.
- KLMA_60294[Golgi] -> KLMA 60294 mature[Golgi] in the Golgi. KLMA_60294 Mature, no gene assigned.
- KLMA_60323_M9_misf -> KLMA_60323_M9_misf_G1 in the endoplasmic reticulum. KLMA 60323 M9 ERAD2B, no gene assigned.
- KLMA_60323_M9_misf_G3 -> KLMA_60323_M9_misf_G4 in the endoplasmic reticulum. KLMA 60323 M9 GPImisfoldII, no gene assigned.
- KLMA_60323_M9_misf_G4 -> KLMA_60323_M9_misf_G5 in the endoplasmic reticulum. KLMA_60323_M9_Survaliancecplx formation of misfoled protein_Yos9p_Hrd3p_Hrd1p_Usa1p_Der1p, no gene assigned.
- KLMA 60323 misfolding -> KLMA 60323 subunit in the cytoplasm. KLMA_60323_degradation_misfolding_c, no gene assigned.
- 858 ATP + 858 H2O + KLMA 60323 subunit -> 858 H+ + 858 ADP + 858 phosphate + 44 L-glycine + 69 L-serine + 36 L-glutamate + 19 L-glutamine + 37 L-aspartate + 37 L-alanine + 34 L-asparagine + 40 L-arginine + 43 L-threonine + 7 L-cysteine + 2 L-tryptophan + 20 L-methionine + 56 L-leucine + 54 L-valine + 32 L-isoleucine + 28 L-lysine + 39 L-proline + 18 L-histidine + 28 L-phenylalanine + 18 L-tyrosine in the cytoplasm. r_KLMA_60323_subunit_degradation, no gene assigned.
- KLMA_60323_M9_misf -> KLMA_60323_M9_misf2 in the endoplasmic reticulum. KLMA 60323 M9 cycle accumulation, no gene assigned.
- 3 GDP-alpha-D-mannose[Golgi] + KLMA 60323 M8[Golgi] -> 3 GDP[Golgi] + KLMA 60323 M8 GNG G1[Golgi] in the Golgi. KLMA 60323 M8 GLNG Golgi N linked glycosylation I sec Och1p complex, no gene assigned.
- 3 GDP-alpha-D-mannose[Golgi] + KLMA 60323 M8 GNG G1[Golgi] -> 3 GDP[Golgi] + KLMA 60323 M8 GNG G2[Golgi] in the Golgi. KLMA 60323 M8 GLNG Golgi N linked glycosylation II sec MPOLI complex, no gene assigned.
- 23.4 GDP-alpha-D-mannose[Golgi] + KLMA 60323 M8 GNG G2[Golgi] -> 23.4 GDP[Golgi] + KLMA 60323 M8 GNG G3[Golgi] in the Golgi. KLMA 60323 M8 GLNG Golgi N linked glycosylation III sec MPoLII complex, no gene assigned.
- 3 GDP-alpha-D-mannose[Golgi] + KLMA 60323 M8 GNG G3[Golgi] -> 3 GDP[Golgi] + KLMA 60323 M8 GNG G4[Golgi] in the Golgi. KLMA 60323 M8 GLNG Golgi N linked glycosylation II sec Mnn1p Mnn2p Mnn5p complex, no gene assigned.
- KLMA 60323 M8 GNG G4[Golgi] -> KLMA 60323 M8 GNG G4 mature[Golgi] in the Golgi. KLMA_60323_M8_GNG_G4 Mature, no gene assigned.
- KLMA_60327_M9_misf -> KLMA_60327_M9_misf_G1 in the endoplasmic reticulum. KLMA 60327 M9 ERAD2B, no gene assigned.
- KLMA_60327_M9_misf_G3 -> KLMA_60327_M9_misf_G4 in the endoplasmic reticulum. KLMA 60327 M9 GPImisfoldII, no gene assigned.
- KLMA_60327_M9_misf_G4 -> KLMA_60327_M9_misf_G5 in the endoplasmic reticulum. KLMA_60327_M9_Survaliancecplx formation of misfoled protein_Yos9p_Hrd3p_Hrd1p_Usa1p_Der1p, no gene assigned.
- KLMA 60327 misfolding -> KLMA 60327 subunit in the cytoplasm. KLMA_60327_degradation_misfolding_c, no gene assigned.
- 880 ATP + 880 H2O + KLMA 60327 subunit -> 880 H+ + 880 ADP + 880 phosphate + 38 L-glycine + 30 L-serine + 37 L-glutamate + 20 L-glutamine + 48 L-aspartate + 46 L-alanine + 34 L-asparagine + 28 L-arginine + 46 L-threonine + 11 L-cysteine + 6 L-tryptophan + 19 L-methionine + 54 L-leucine + 48 L-valine + 36 L-isoleucine + 44 L-lysine + 45 L-proline + 18 L-histidine + 27 L-phenylalanine + 43 L-tyrosine in the cytoplasm. r_KLMA_60327_subunit_degradation, no gene assigned.
- KLMA_60327_M9_misf -> KLMA_60327_M9_misf2 in the endoplasmic reticulum. KLMA 60327 M9 cycle accumulation, no gene assigned.
- 2 GDP-alpha-D-mannose[Golgi] + KLMA 60327 M8[Golgi] -> 2 GDP[Golgi] + KLMA 60327 M8 GNG G1[Golgi] in the Golgi. KLMA 60327 M8 GLNG Golgi N linked glycosylation I sec Och1p complex, no gene assigned.
- 2 GDP-alpha-D-mannose[Golgi] + KLMA 60327 M8 GNG G1[Golgi] -> 2 GDP[Golgi] + KLMA 60327 M8 GNG G2[Golgi] in the Golgi. KLMA 60327 M8 GLNG Golgi N linked glycosylation II sec MPOLI complex, no gene assigned.
- 15.6 GDP-alpha-D-mannose[Golgi] + KLMA 60327 M8 GNG G2[Golgi] -> 15.6 GDP[Golgi] + KLMA 60327 M8 GNG G3[Golgi] in the Golgi. KLMA 60327 M8 GLNG Golgi N linked glycosylation III sec MPoLII complex, no gene assigned.
- 2 GDP-alpha-D-mannose[Golgi] + KLMA 60327 M8 GNG G3[Golgi] -> 2 GDP[Golgi] + KLMA 60327 M8 GNG G4[Golgi] in the Golgi. KLMA 60327 M8 GLNG Golgi N linked glycosylation II sec Mnn1p Mnn2p Mnn5p complex, no gene assigned.